KBase model GCF_001559115.1: Folate biosynthesis
Organism: Staphylococcus simulans
15 reactions and 12 genes.
The model file names no subsystems; reactions are grouped by the subsystem or pathway that their identifiers have in BiGG, VMH, KEGG or MetaCyc, so a group may be only a fragment of its pathway.

1. 5,6,7,8-tetrahydrobiopterin:NAD+ oxidoreductase (rxn01313_c0), EC 1.5.1.34, 1.6.99.7
   NADH + H+ + Dihydrobiopterin <=> NAD + Tetrahydrobiopterin  (cytosol)
   Genes: AL483_RS10515 and AL483_RS12515
   KEGG R01793

2. 5,6,7,8-tetrahydrobiopterin:NADP+ oxidoreductase (rxn01314_c0), EC 1.5.1.34
   NADPH + H+ + Dihydrobiopterin <=> NADP + Tetrahydrobiopterin  (cytosol)
   Genes: AL483_RS10515 and AL483_RS12515
   KEGG R01794

3. chorismate:L-glutamine aminotransferase (rxn01257_c0), EC 2.6.1.85
   L-Glutamine + Chorismate <=> L-Glutamate + ADC  (cytosol)
   Genes: AL483_RS08030 or AL483_RS04870 or AL483_RS08025
   KEGG R01716

4. 7,8-dihydropteroate:L-glutamate ligase (ADP-forming) (rxn01603_c0), EC 6.3.2.12, 6.3.2.17
   ATP + L-Glutamate + Dihydropteroate => ADP + Phosphate + H+ + Dihydrofolate  (cytosol)
   Genes: AL483_RS03610
   KEGG R02237

5. Tetrahydrofolate:L-glutamate gamma-ligase (ADP-forming) (rxn00689_c0), EC 6.3.2.17
   ATP + L-Glutamate + Tetrahydrofolate => ADP + Phosphate + H+ + THF-L-glutamate  (cytosol)
   Genes: AL483_RS03610
   KEGG R00942

6. 4-amino-4-deoxychorismate pyruvate-lyase (rxn03841_c0), EC 4.1.3.38
   ADC => Pyruvate + H+ + ABEE  (cytosol)
   Genes: AL483_RS08020
   KEGG R05553

7. 2-amino-4-hydroxy-6-hydroxymethyl-7,8-dihydropteridine-diphosphate:4-aminobenzoate 2-amino-4-hydroxydihydropteridine-6-methenyltransferase (rxn02201_c0), EC 2.5.1.15
   ABEE + 2-Amino-4-hydroxy-6-hydroxymethyl-7-8-dihydropteridinediphosphate => PPi + H+ + Dihydropteroate  (cytosol)
   Genes: AL483_RS09100
   KEGG R03067

8. 2-amino-4-hydroxy-6-hydroxymethyl-7,8-dihydropteridine:4-aminobenzoate 2-amino-4-hydroxydihydropteridine-6-methenyltransferase (rxn02200_c0), EC 2.5.1.15
   ABEE + 6-hydroxymethyl dihydropterin <=> H2O + Dihydropteroate  (cytosol)
   Genes: AL483_RS09100
   KEGG R03066

9. GTP 8,9-hydrolase (rxn00302_c0), EC 3.5.4.16
   H2O + GTP => Formamidopyrimidine nucleoside triphosphate  (cytosol)
   Genes: AL483_RS08700
   KEGG R00428

10. formamidopyrimidine nucleoside triphosphate amidohydrolase (rxn03419_c0), EC 3.5.4.16
   H2O + Formamidopyrimidine nucleoside triphosphate <=> Formate + H+ + 2,5-Diaminopyrimidine nucleoside triphosphate  (cytosol)
   Genes: AL483_RS08700
   KEGG R05046

11. 2,5-Diaminopyrimidine nucleoside triphosphate mutase (rxn03421_c0), EC 3.5.4.16
   2,5-Diaminopyrimidine nucleoside triphosphate <=> 2,5-Diamino-6-(5'-triphosphoryl-3',4'-trihydroxy-2'-oxopentyl)- amino-4-oxopyrimidine  (cytosol)
   Genes: AL483_RS08700
   KEGG R05048

12. 2-Amino-4-hydroxy-6-(erythro-1,2,3-trihydroxypropyl) dihydropteridine triphosphate hydrolase (rxn03174_c0), EC 3.5.4.16
   2,5-Diamino-6-(5'-triphosphoryl-3',4'-trihydroxy-2'-oxopentyl)- amino-4-oxopyrimidine => H2O + 7,8-Dihydroneopterin 3'-triphosphate  (cytosol)
   Genes: AL483_RS08700
   KEGG R04639

13. 2-Amino-4-hydroxy-6-(erythro-1,2,3-trihydroxypropyl) dihydropteridine triphosphate phosphohydrolase (alkaline optimum) (rxn03167_c0), EC 3.1.3.1
   3 H2O + 7,8-Dihydroneopterin 3'-triphosphate => 3 Phosphate + 3 H+ + Dihydroneopterin  (cytosol)
   Genes: AL483_RS08640
   KEGG R04620

14. 2-amino-4-hydroxy-6-(D-erythro-1,2,3-trihydroxypropyl)-7,8-dihydropteridine glycolaldehyde-lyase (rxn02504_c0), EC 4.1.2.25
   Dihydroneopterin <=> Glycolaldehyde + 6-hydroxymethyl dihydropterin  (cytosol)
   Genes: AL483_RS09095
   KEGG R03504

15. ATP:2-amino-4-hydroxy-6-hydroxymethyl-7,8-dihydropteridine 6'-pyrophosphotransferase (rxn02503_c0), EC 2.7.6.3
   ATP + 6-hydroxymethyl dihydropterin <=> AMP + H+ + 2-Amino-4-hydroxy-6-hydroxymethyl-7-8-dihydropteridinediphosphate  (cytosol)
   Genes: AL483_RS09090
   KEGG R03503